superpathway of nicotine biosynthesis in Phytophthora infestans
Subsystem of 16bestgem Phytophthora infestans, a genome-scale metabolic model of Phytophthora infestans. It holds 3 reactions and 4 genes.

reaction | equation | compartment | EC | gene rule | PMID
L-aspartate oxidase | L-aspartate + dioxygen -> H+ + 2-iminosuccinate + hydrogen peroxide | cytosol | - | PITG_16480T0 | -
quinolinate synthase | 2-iminosuccinate + glycerone phosphate -> quinolinate + 2 H2O + phosphate | cytosol | - | PITG_06783T0 | -
Nicotinate-nucleotide:pyrophosphate phosphoribosyltransferase | 5-phospho-α-D-ribose 1-diphosphate + quinolinate + 2 H+ -> β-nicotinate D-ribonucleotide + diphosphate + CO2 | cytosol | - | (PITG_19932T0) or (PITG_13991T0) | -

Genes: PITG_16480T0, PITG_06783T0, PITG_19932T0, PITG_13991T0